Alanine and Aspartate Metabolism in an organism or community that the file does not name
Subsystem of ECOR11_model (tsuruubi/ECORMA), a genome-scale metabolic model of an organism or community that the file does not name. It holds 10 reactions and 16 genes.
The model file names no subsystems; reactions are grouped by the subsystem or pathway that their identifiers have in BiGG, VMH, KEGG or MetaCyc, so a group may be only a fragment of its pathway.

reaction | equation | compartment | EC | gene rule | PMID
ALAR: Alanine racemase | L-Alanine <=> D-Alanine | cytosol | 5.1.1.1 | ECOR11_cds_1800 or ECOR11_cds_2309 or ECOR11_cds_3103 | -
DAAD: D-Amino acid dehydrogenase | D-Alanine + FAD + H2O => FADH2 + Ammonium + Pyruvate | cytosol | 1.4.99.1 | ECOR11_cds_1799 | -
ALATA_L: L-alanine transaminase | 2-Oxoglutarate + L-Alanine <=> L-Glutamate + Pyruvate | cytosol | 2.6.1.2 | ECOR11_cds_0206 or ECOR11_cds_0283 | -
ASPTA: Aspartate transaminase | 2-Oxoglutarate + L-Aspartate <=> L-Glutamate + Oxaloacetate | cytosol | 2.6.1.1 | ECOR11_cds_0843 or ECOR11_cds_2308 or ECOR11_cds_2792 | -
ASNNpp: L-asparaginase | L-Asparagine + H2O => L-Aspartate + Ammonium | periplasm | 3.5.1.1, 3.5.1.38, 3.5.5.4 | ECOR11_cds_3112 | -
ASPR: Aspartate racemase | D-Aspartate <=> L-Aspartate | cytosol | 5.1.1.13 | ECOR11_cds_1623 | -
ASNS1: Asparagine synthase (glutamine-hydrolysing) | L-Aspartate + ATP + L-Glutamine + H2O => AMP + L-Asparagine + L-Glutamate + H+ + Diphosphate | cytosol | 6.3.5.4 | ECOR11_cds_2858 | -
ASNN: L-asparaginase | L-Asparagine + H2O => L-Aspartate + Ammonium | cytosol | 3.5.1.1, 3.5.1.38, 3.5.5.4 | ECOR11_cds_0943 or ECOR11_cds_1024 | -
ASNS2: Asparagine synthetase | L-Aspartate + ATP + Ammonium => AMP + L-Asparagine + H+ + Diphosphate | cytosol | 6.3.1.1, 6.3.5.4 | ECOR11_cds_2858 or ECOR11_cds_3311 | -
ASPT: L-aspartase | L-Aspartate => Fumarate + Ammonium | cytosol | 4.3.1.1 | ECOR11_cds_2502 | -